Path2Models BMID000000141770: Butirosin and neomycin biosynthesis
Organism: Thermobispora bispora (strain ATCC 19993 / DSM 43833 / CBS 139.67 / JCM 10125 / NBRC 14880 / R51)
3 reactions and 7 genes.
The model assigns no subsystems; reactions are grouped by the KEGG pathway of their KEGG reaction, so a group may be only a fragment of its pathway. Arrows are two-way because the pipeline did not curate directions.

reaction | equation | compartment | EC | gene rule | PMID
ATP:D-glucose 6-phosphotransferase | H(+) + beta-D-glucose 6-phosphate(2-) + ADP <-> ATP + D-glucopyranose | intracellular | 2.7.1.1, 2.7.1.2 | Tbis_1308 | -
FMNH2:NADP+ oxidoreductase | 2 H(+) + flavin mononucleotide + NADPH <-> FMNH2 + NADP(+) | intracellular | 1.5.1.-, 1.5.1.29, 1.5.1.38, 1.5.1.39 | Tbis_1606 or MetaCyc_GHSI_962_MONOMER or MetaCyc_GHSI_1631_MONOMER or MetaCyc_GHSI_2112_MONOMER | -
FMNH2:NAD+ oxidoreductase | 2 H(+) + NADH(2-) + flavin mononucleotide <-> FMNH2 + NAD(+) | intracellular | 1.5.1.-, 1.5.1.29, 1.5.1.39, 1.5.1.41, 1.5.1.42 | Tbis_2517 or Tbis_1606 or MetaCyc_GHSI_391_MONOMER | -